AGORA 1.03 Collinsella intestinalis DSM 13280: Glycine, serine, alanine, and threonine metabolism
Organism: Collinsella intestinalis DSM 13280
13 reactions and 11 genes.

1. L-2-amino-3-oxobutanoate decarboxylation (spontaneous), EC 1.1.1.381
   L-2-amino-3-oxobutanoic acid + H+ -> ammonioacetone + CO2  (cytosol)

2. aspartate kinase, irreversible
   L-aspartate(1-) + ATP -> 4-Phospho-L-aspartate + ADP  (cytosol)
   Genes: 521003.7.peg.1409

3. aspartate-semialdehyde dehydrogenase, EC 1.2.1.11
   L-Aspartate 4-semialdehyde + NADP+ + phosphate <-> 4-Phospho-L-aspartate + H+ + NADPH  (cytosol)
   Genes: 521003.7.peg.1408

4. Choline sulfate sulfohydrolase, EC 3.1.6.6
   Choline sulfate + H2O -> Choline + H+ + sulfate  (cytosol)
   Genes: 521003.7.peg.390

5. homoserine dehydrogenase (NADH)
   L-homoserine + NAD+ <-> L-Aspartate 4-semialdehyde + H+ + NADH  (cytosol)
   Genes: 521003.7.peg.1268

6. homoserine dehydrogenase (NADPH), EC 1.1.1.3
   L-homoserine + NADP+ <-> L-Aspartate 4-semialdehyde + H+ + NADPH  (cytosol)
   Genes: 521003.7.peg.1268

7. homoserine kinase, EC 2.7.1.39
   ATP + L-homoserine -> ADP + H+ + O-phosphonato-L-homoserine(2-)  (cytosol)
   Genes: 521003.7.peg.1411 or 521003.7.peg.293

8. Threonine Synthase, EC 4.2.3.1
   H2O + O-phosphonato-L-homoserine(2-) -> phosphate + L-threonine  (cytosol)
   Genes: 521003.7.peg.1410

9. Threonine Aldolase
   L-threonine <-> acetaldehyde + Glycine  (cytosol)
   Genes: 521003.7.peg.378

10. Glycine Hydroxymethyltransferase, Reversible, EC 2.1.2.1
   L-serine + 5,6,7,8-Tetrahydrofolate <-> Glycine + H2O + 5,10-Methylenetetrahydrofolate  (cytosol)
   Genes: 521003.7.peg.176

11. 3-Phospho-D-glycerateNAD+ 2-oxidoreductase
   3-Phospho-D-glycerate + NAD+ <-> 3-phosphonatooxypyruvate(3-) + H+ + NADH  (cytosol)
   Genes: 521003.7.peg.149

12. Phosphoserine Transaminase, EC 2.6.1.52
   3-phosphonatooxypyruvate(3-) + L-glutamate(1-) -> 2-Oxoglutarate + O-Phospho-L-serine  (cytosol)
   Genes: 521003.7.peg.148

13. Phosphoserine Phosphatase (L-Serine), EC 3.1.3.3
   H2O + O-Phospho-L-serine -> phosphate + L-serine  (cytosol)

Genes: 521003.7.peg.1408, 521003.7.peg.1409, 521003.7.peg.390, 521003.7.peg.176, 521003.7.peg.1268, 521003.7.peg.1411, 521003.7.peg.293, 521003.7.peg.149, 521003.7.peg.148, 521003.7.peg.378, 521003.7.peg.1410